One subsystem of 28129.60 (emmamglass/PATHGENN), a genome-scale metabolic model of Prevotella denticola: 5 reactions and 5 genes.
The model file names no subsystems; reactions are grouped by the subsystem or pathway that their identifiers have in BiGG, VMH, KEGG or MetaCyc, so a group may be only a fragment of its pathway.
Gene identifiers with a prefix, such as pdn:HMPREF9137_1533, appear to be sequence matches in KEGG and can belong to other species.

reaction | equation | compartment | EC | gene rule | PMID
5,10-methylenetetrahydromethanopterin:glycine hydroxymethyltransferase | H4MPT + L-Serine <-> 5,10-Methylenetetrahydromethanopterin + H2O + Glycine | cytosol | 2.1.2.-, 2.1.2.1 | pdn:HMPREF9137_1533 | -
rxn07849 | Formylmethanofuran + H2O <-> Methanofuran + Formate | cytosol | 1.2.99.5 | aar:Acear_0784 | -
Fructose-Bisphosphate Aldolase, Putative | Glycerone-phosphate + Glyceraldehyde3-phosphate <-> D-fructose-1,6-bisphosphate | cytosol | 4.1.2.13 | pdn:HMPREF9137_0052 | -
Phosphofructokinase | ATP + D-fructose-6-phosphate <-> D-fructose-1,6-bisphosphate + ADP + H+ | cytosol | 2.7.1.11 | pdn:HMPREF9137_1011 | -
Fructose-1,6-Bisphosphatase, Putative / D-Fructose-1,6-Bisphosphate 1-Phosphohydrolase, Putative / Fbpase, Putative | H2O + D-fructose-1,6-bisphosphate <-> Phosphate + D-fructose-6-phosphate | cytosol | 3.1.3.11 | pdn:HMPREF9137_1030 | -

Genes: pdn:HMPREF9137_1533, pdn:HMPREF9137_1011, aar:Acear_0784, pdn:HMPREF9137_0052, pdn:HMPREF9137_1030

Subsystem: Methane metabolism